A KEGG organism pathway
Organism: Bacillus cabrialesii (Prokaryotes > Bacteria > Bacilli > Bacillus)
Derived from the reference map by orthology, which does not show that the pathway is active here.

Reaction sequence 1:
Step 1: Sulfate => Adenylyl sulfate. ATP + Sulfate <=> Diphosphate + Adenylyl sulfate (R00529, EC 2.7.7.4). Catalysed by sulfate adenylyltransferase: sat (EFK13_06145), sat (EFK13_08620).
Step 2: Adenylyl sulfate => 3'-Phosphoadenylyl sulfate. ATP + Adenylyl sulfate <=> ADP + 3'-Phosphoadenylyl sulfate (R00509, EC 2.7.1.25). Catalysed by adenylylsulfate kinase: cysC (EFK13_06140), cysC (EFK13_08625).
Step 3: 3'-Phosphoadenylyl sulfate => Sulfite. Thioredoxin + 3'-Phosphoadenylyl sulfate <=> Thioredoxin disulfide + Sulfite + Adenosine 3',5'-bisphosphate (R02021, EC 1.8.4.8). Catalysed by phosphoadenosine phosphosulfate reductase: EFK13_06150, EFK13_08610.
Step 4: Sulfite => Hydrogen sulfide. Hydrogen sulfide + 3 NADP+ + 3 H2O <=> Sulfite + 3 NADPH + 3 H+ (R00858, EC 1.8.1.2). Catalysed by sulfite reductase (NADPH) flavoprotein alpha-component: EFK13_17165; sulfite reductase (NADPH) hemoprotein beta-component: cysI (EFK13_17160).

Further reactions:
* Hydrogen sulfide => L-Cysteine. O-Acetyl-L-serine + Hydrogen sulfide <=> L-Cysteine + Acetate (R00897, EC 2.5.1.47). Catalysed by cysteine synthase: cysK (EFK13_00440), cysK (EFK13_15240).

Name of this pathway: Sulfur cycle - Bacillus cabrialesii
KEGG pathway bcab01320
Class: Pathway map

Sulfur is one of the six most common chemical elements CHNOPS that constitute living organisms. This map shows a biogeochemical cycle of sulfur compounds and how different microorganisms are responsible for chemical transformations under different environments including atmospheric, hydrospheric and lithospheric environments. Details of chemical reactions and responsible enzymes are shown in map00920 for Sulfur metabolism. Here chemical transformations are represented by KEGG modules, including sulfur reduction from elemental sulfur to hydrogen sulfide by sulfur-reducing bacteria and archaea, sulfide oxidation from hydrogen sulfide to elemental sulfur by sulfur-oxidizing phototrophs, sulfur oxidataion from thiosulfate to sulfate by sulfur-oxidizing chemotrophs, dissimilatory sulfate reduction by sulfate-reducing bacteria and archaea, and assimilatory sulfate reduction by both prokaryotes and eukaryotes excluding animals.

Modules complete in this genome:
* Cysteine biosynthesis, serine => cysteine (M00021)
* Assimilatory sulfate reduction, sulfate => H2S (M00176)
